Terpenoid backbone biosynthesis in an organism or community that the file does not name
Subsystem of Pseudomonas_SEED_model (davidarturolr/BCOM4102), a genome-scale metabolic model of an organism or community that the file does not name. It holds 13 reactions and 8 genes.
The model file names no subsystems; reactions are grouped by the subsystem or pathway that their identifiers have in BiGG, VMH, KEGG or MetaCyc, so a group may be only a fragment of its pathway.

1. dimethyallyl diphosphate:NADP+ oxidoreductase, EC 1.17.1.2
   NADPH + H+ + 1-Hydroxy-2-methyl-2-butenyl 4-diphosphate → H2O + NADP + DMAPP  (cytosol_0)
   Genes: fig|6666666.757260.peg.4649

2. Dimethylallyl-diphosphate:isopentenyl-diphosphate, EC 2.5.1.1
   Isopentenyldiphosphate + DMAPP → PPi + H+ + Geranyldiphosphate  (cytosol_0)
   Genes: fig|6666666.757260.peg.4824 and unknown genes

3. Geranyl-diphosphate:isopentenyl-diphosphate geranyltrans-transferase, EC 2.5.1.10
   Isopentenyldiphosphate + Geranyldiphosphate → PPi + H+ + Farnesyldiphosphate  (cytosol_0)
   Genes: (fig|6666666.757260.peg.4824 and unknown genes or fig|6666666.757260.peg.4824

4. Undecaprenyl diphosphate synthase, EC 2.5.1.31
   8 Isopentenyldiphosphate + Farnesyldiphosphate ⇌ 8 PPi + 8 H+ + Bactoprenyl diphosphate  (cytosol_0)
   Genes: fig|6666666.757260.peg.457

5. 2E 6E farnesyl diphosphate isopentenyl diphosphate farnesyltranstransferase adding 3 isopentenyl units, EC 2.5.1.83
   Farnesyldiphosphate + 3 Isopentenyldiphosphate → all-trans-Hexaprenyl diphosphate + 3 H+ + 3 PPi  (cytosol_0)
   Genes: unknown gene

6. 1-Deoxy-D-xylulose-5-phosphate isomeroreductase, EC 1.1.1.267
   NADP + 2-C-methyl-D-erythritol4-phosphate ⇌ NADPH + H+ + 1-deoxy-D-xylulose5-phosphate  (cytosol_0)
   Genes: fig|6666666.757260.peg.459

7. 1-hydroxy-2-methyl-2-(E)-butenyl 4-diphosphate reductase (dmpp), EC 1.17.1.2
   NADH + H+ + 1-Hydroxy-2-methyl-2-butenyl 4-diphosphate → H2O + NAD + DMAPP  (cytosol_0)
   Genes: fig|6666666.757260.peg.4649

8. ATP:(R)-mevalonate 5-phosphotransferase, EC 2.7.1.36
   ATP + Mevalonic acid ⇌ ADP + H+ + 5-phosphomevalonate  (cytosol_0)
   Genes: fig|6666666.757260.peg.2393

9. isopentenyl diphosphate NAD plus oxidoreductase, EC 1.17.1.2
   NADH + H+ + 1-Hydroxy-2-methyl-2-butenyl 4-diphosphate → H2O + NAD + Isopentenyldiphosphate  (cytosol_0)
   Genes: fig|6666666.757260.peg.4649

10. CTP: 2-C-Methyl-D-erythritol 4-phosphate cytidylyltransferase, EC 2.7.7.60
   CTP + 2-C-methyl-D-erythritol4-phosphate ⇌ PPi + 4--cytidine5-diphospho-2-C-methyl-D-erythritol  (cytosol_0)
   Genes: fig|6666666.757260.peg.476

11. ATP 4 Cytidine 5 diphospho 2 C methyl D erythritol 2 phosphotransferase, EC 2.7.1.148
   ATP + 4--cytidine5-diphospho-2-C-methyl-D-erythritol ⇌ ADP + H+ + 2-phospho-4--cytidine5-diphospho-2-C-methyl-D-erythritol  (cytosol_0)
   Genes: fig|6666666.757260.peg.4490

12. 2 Phospho 4 cytidine 5 diphospho 2 C methyl D erythritol CMP lyase cyclizing, EC 4.6.1.12
   2-phospho-4--cytidine5-diphospho-2-C-methyl-D-erythritol ⇌ CMP + 2-C-methyl-D-erythritol2-4-cyclodiphosphate  (cytosol_0)
   Genes: fig|6666666.757260.peg.480

13. isopentenyl-diphosphate:NAD(P)+ oxidoreductase, EC 1.17.1.2
   NADPH + H+ + 1-Hydroxy-2-methyl-2-butenyl 4-diphosphate → H2O + NADP + Isopentenyldiphosphate  (cytosol_0)
   Genes: fig|6666666.757260.peg.4649